SRR9205910.asm1 (Gibbons-Lab/2021_microbiome_course_data): Membrane Lipid Metabolism
Organism: an organism or community that the file does not name
13 reactions and 9 genes.
The model file names no subsystems; reactions are grouped by the subsystem or pathway that their identifiers have in BiGG, VMH, KEGG or MetaCyc, so a group may be only a fragment of its pathway.

reaction | equation | compartment | EC | gene rule | PMID
Acetyl-CoA carboxylase | Acetyl-CoA + ATP + Bicarbonate => ADP + H+ + Malonyl CoA + Phosphate | cytosol | 6.4.1.2 | k141_38_102 or k141_38_104 or k141_38_39 or (k141_38_102 and k141_46_406) | -
Malonyl-CoA-ACP transacylase | Acyl carrier protein + Malonyl CoA <=> CoA + Malonyl-[acyl-carrier protein] | cytosol | 2.3.1.-, 2.3.1.0, 2.3.1.39, 2.3.1.85, 2.3.1.86 | k141_0_2 or (k141_0_2 and k141_11_9) | -
Acyl-CoA dehydrogenase (hexanoyl-CoA) | FAD + Hexanoyl-CoA (n-C6:0CoA) <=> FADH2 + Trans-Hex-2-enoyl-CoA | cytosol | 1.3.99.3 | k141_38_154 | -
Acyl-CoA dehydrogenase (octanoyl-CoA) | FAD + Octanoyl-CoA (n-C8:0CoA) <=> FADH2 + Trans-Oct-2-enoyl-CoA | cytosol | 1.3.3.6, 1.3.8.7, 1.3.8.8, 1.3.99.-, 1.3.99.3 | k141_38_154 | -
Acyl-CoA dehydrogenase (decanoyl-CoA) | Decanoyl-CoA (n-C10:0CoA) + FAD <=> Trans-Dec-2-enoyl-CoA + FADH2 | cytosol | 1.3.99.3 | k141_38_154 | -
Acyl-CoA dehydrogenase (dodecanoyl-CoA) | Dodecanoyl-CoA (n-C12:0CoA) + FAD <=> Trans-Dodec-2-enoyl-CoA + FADH2 | cytosol | 1.3.3.6, 1.3.8.7, 1.3.8.8, 1.3.99.-, 1.3.99.3 | k141_38_154 | -
Acyl-CoA dehydrogenase (tetradecanoyl-CoA) | FAD + Tetradecanoyl-CoA (n-C14:0CoA) <=> FADH2 + Trans-Tetradec-2-enoyl-CoA | cytosol | 1.3.3.6, 1.3.8.7, 1.3.8.8, 1.3.8.9, 1.3.99.-, 1.3.99.3 | k141_38_154 | -
3-cis-2-trans-enoyl-CoA isomerase | Tetradecenoyl-CoA (n-C14:1CoA) <=> Trans-Tetradec-2-enoyl-CoA | cytosol | 5.3.3.8 | - | -
Acyl-CoA dehydrogenase (hexadecanoyl-CoA) | FAD + Palmitoyl-CoA (n-C16:0CoA) <=> FADH2 + Trans-Hexadec-2-enoyl-CoA | cytosol | 1.3.3.6, 1.3.8.7, 1.3.8.8, 1.3.8.9, 1.3.99.-, 1.3.99.3 | k141_38_154 | -
Acyl-CoA dehydrogenase (octadecanoyl-CoA) | FAD + Stearoyl-CoA (n-C18:0CoA) <=> FADH2 + Trans-Octadec-2-enoyl-CoA | cytosol | - | k141_38_154 | -
Acetyl-CoA C-acyltransferase (butanoyl-CoA) (r) | Acetyl-CoA + Butanoyl-CoA <=> 3-Oxohexanoyl-CoA + CoA | cytosol | 2.3.1.16, 2.3.1.9 | - | -
Acyl-CoA dehydrogenase (butanoyl-CoA) | Butanoyl-CoA + FAD => Crotonoyl-CoA + FADH2 | cytosol | 1.3.3.6, 1.3.8.1, 1.3.8.7, 1.3.99.-, 1.3.99.3 | k141_38_154 | -
Acyl-CoA dehydrogenase (butanoyl-CoA) | Crotonoyl-CoA + FADH2 => Butanoyl-CoA + FAD | cytosol | - | k141_38_154 or k141_38_155 or k141_38_156 | -

Genes: k141_38_102, k141_38_104, k141_38_39, k141_46_406, k141_38_154, k141_38_155, k141_38_156, k141_0_2, k141_11_9